Biosynthesis of various plant secondary metabolites - Burkholderia glumae LMG 2196 = ATCC 33617
KEGG pathway bgu00999
Organism: Burkholderia glumae LMG 2196 = ATCC 33617 (Prokaryotes > Bacteria > Betaproteobacteria > Burkholderia)
The steps and any description are KEGG's general ones. This genome's genes are matched to them by orthology.
Only part of this genome's gene assignments is listed here.
Class: Metabolism > Biosynthesis of other secondary metabolites

[Reactions]
- L-Methionine => S-Adenosyl-L-methionine. Orthophosphate + Diphosphate + S-Adenosyl-L-methionine <=> ATP + L-Methionine + H2O (R00177, EC 2.5.1.6). Catalysed by S-adenosylmethionine synthetase: metK (KS03_829).
- cis-beta-D-Glucosyl-2-hydroxycinnamate => cis-2-Hydroxycinnamate. cis-beta-D-Glucosyl-2-hydroxycinnamate + H2O <=> cis-2-Hydroxycinnamate + D-Glucose (R04998, EC 3.2.1.21). Catalysed by beta-glucosidase: KS03_4006.
- 3-Dehydroshikimate => 3,5-Dehydroshikimate. 3-Dehydroshikimate + NADP+ <=> 3,5-Dehydroshikimate + NADPH + H+ (R12885, EC 1.1.1.25). Catalysed by shikimate dehydrogenase: aroE (KS03_1444), aroE (KS03_4962).
